One subsystem of MegaModel for ASV00011 from 11 GCFs (ModelSEED/ProjectNotebooks), a genome-scale metabolic model of an organism or community that the file does not name: 3 reactions and 3 genes.
The model file names no subsystems; reactions are grouped by the subsystem or pathway that their identifiers have in BiGG, VMH, KEGG or MetaCyc, so a group may be only a fragment of its pathway.

1. ATP:Pantothenate 4-Phosphotransferase, EC 2.7.1.33
   pantetheine + ATP <=> ADP + proton + Pantetheine 4-phosphate  (cytosol)
   Genes: 746361.3.1098_7.peg

2. Phosphopantetheine Adenylyltransferase (Ec 2.7.7.3)
   ATP + proton + Pantetheine 4-phosphate => Dephospho-CoA + Diphosphate  (cytosol)
   Genes: 746361.3.2522_15.peg

3. (R)-4-Phosphopantothenate:L-Cysteine Ligase Ec:6.3.2.5
   D-4-Phosphopantothenate + CTP + L-cysteine => N-((R)-4-Phosphopantothenoyl)-L-cysteine + CMP + proton + Diphosphate  (cytosol)
   Genes: 746361.3.557.peg

Genes: 746361.3.2522_15.peg, 746361.3.1098_7.peg, 746361.3.557.peg

Subsystem: COA SYNTHESIS